AGORA2 Stenotrophomonas maltophilia AU12 09: Cell wall biosynthesis
Organism: Stenotrophomonas maltophilia AU12 09
26 reactions and 30 genes.

1. R07384
   CMP + 2 proton + Plasmenylethanolamine <=> 1-Alkenyl-2-acylglycerol + CDP-ethanolamine(1-)  (cytosol)
   Genes: WP_005415291.1 or C405_RS18990

2. Plasmenylethanolamine ethanolamine phosphohydrolase
   Water + Plasmenylethanolamine <=> 1-Alkenyl-2-acylglycerol + O-phosphonatoethanaminium(1-)  (cytosol)
   Genes: C405_RS14505

3. Ethanolamine ammonia-lyase, EC 4.3.1.7
   Ethanolamine => Acetaldehyde + Ammonium  (cytosol)
   Genes: C405_RS09340 or WP_005417510.1

4. glucosamine-1-phosphate N-acetyltransferase, EC 2.3.1.157
   Acetyl-CoA + D-Glucosamine 1-phosphate => N-Acetyl-D-glucosamine 1-phosphate + Coenzyme A + proton  (cytosol)
   Genes: C405_RS04730 and C405_RS04730

5. glutamine synthetase (uaaAgld), EC 6.3.1.2
   ATP + Ammonium + Undecaprenyl-diphospho-N-acetylmuramoyl-(N-acetylglucosamine)-L-alanyl-D-glutamyl-L-lysyl-D-alanyl-D-alanine => ADP + proton + hydrogenphosphate + Undecaprenyl-diphospho-N-acetylmuramoyl-(N-acetylglucosamine)-L-alanyl-D-glutaminyl-L-lysyl-D-alanyl-D-alanine  (cytosol)
   Genes: C405_RS01180

6. Hexadecanoyl(palmitoyl)-glycerol-3-phosphate O-acyltransferase
   Glycerol 3-phosphate + fa6coa,Iso-C16:0 CoA Isohexadecanoyl-CoA <=> 1-hexadecanoyl-sn-glycerol 3-phosphate + Coenzyme A  (cytosol)
   Genes: C405_RS00915

7. phosphoglucosamine mutase, EC 5.4.2.10
   D-Glucosamine 1-phosphate <=> D-Glucosamine 6-phosphate  (cytosol)
   Genes: WP_005417944.1 or C405_RS08295

8. Stearoyl-glycerol-3-phosphate O-acyltransferase
   Glycerol 3-phosphate + Stearoyl-CoA (n-C18:0CoA) => 1-octadecanoyl-sn-glycerol 3-phosphate + Coenzyme A  (cytosol)
   Genes: C405_RS00915

9. Tetradecanoyl-CoA(myristoyl)-glycerol-3-phosphate O-acyltransferase
   Glycerol 3-phosphate + Tetradecanoyl-CoA (n-C14:0CoA) <=> 1-tetradecanoyl-sn-glycerol 3-phosphate + Coenzyme A  (cytosol)
   Genes: C405_RS00915

10. DTDP-4-Dehydrorhamnose 3, 5-Epimerase, EC 5.1.3.13
   dTDP-4-dehydro-6-deoxy-alpha-D-glucose(2-) => dTDP-4-dehydro-6-deoxy-L-mannose(2-)  (cytosol)
   Genes: C405_RS19490 or WP_005415189.1

11. UDP-N-acetylenolpyruvoylglucosamine reductase, EC 1.1.1.158
   proton + Nicotinamide adenine dinucleotide phosphate - reduced + UDP-N-acetyl-3-O-(1-carboxyvinyl)-D-glucosamine => Nicotinamide adenine dinucleotide phosphate + UDP-N-acetylmuramate  (cytosol)
   Genes: C405_RS13460 or WP_005416296.1

12. UDP-N-acetylmuramoyl-L-alanine synthetase, EC 6.3.2.8
   L-alanine + ATP + UDP-N-acetylmuramate => ADP + proton + hydrogenphosphate + UDP-N-acetylmuramoyl-L-alanine  (cytosol)
   Genes: C405_RS18975 or WP_005415141.1

13. UDP-N-acetylmuramoyl-L-alanyl-D-glutamate synthetase, EC 6.3.2.9
   ATP + D-Glutamate + UDP-N-acetylmuramoyl-L-alanine => ADP + proton + hydrogenphosphate + UDP-N-acetylmuramoyl-L-alanyl-D-glutamate  (cytosol)
   Genes: WP_005415613.1 or C405_RS17075

14. UDP-N-acetylmuramoyl-L-alanyl-D-glutamate:L-lysine ligase
   ATP + L-lysine + UDP-N-acetylmuramoyl-L-alanyl-D-glutamate <=> ADP + proton + hydrogenphosphate + UDP-N-acetylmuramoyl-L-alanyl-alpha-D-glutamyl-L-lysine  (cytosol)
   Genes: WP_032954483.1 or C405_RS05855

15. UDP-N-acetylmuramoyl-L-alanyl-D-glutamyl-meso-2,6-diaminopimelate synthetase, EC 6.3.2.13
   meso-2,6-Diaminoheptanedioate + ATP + UDP-N-acetylmuramoyl-L-alanyl-D-glutamate => ADP + proton + hydrogenphosphate + UDP-N-acetylmuramoyl-L-alanyl-D-gamma-glutamyl-meso-2,6-diaminopimelate  (cytosol)
   Genes: C405_RS19000

16. UDP-N-acetylmuramoyl-L-alanyl-D-glutamyl-meso-2,6-diaminopimeloyl-D-alanyl-D-alanine synthetase, EC 6.3.2.15
   D-Alanyl-D-alanine + ATP + UDP-N-acetylmuramoyl-L-alanyl-D-gamma-glutamyl-meso-2,6-diaminopimelate => ADP + proton + hydrogenphosphate + UDP-N-acetylmuramoyl-L-alanyl-D-glutamyl-meso-2,6-diaminopimeloyl-D-alanyl-D-alanine  (cytosol)
   Genes: WP_005415290.1

17. phospho-N-acetylmuramoyl-pentapeptide-transferase (meso-2,6-diaminopimelate), EC 2.7.8.13
   Undecaprenyl phosphate + UDP-N-acetylmuramoyl-L-alanyl-D-glutamyl-meso-2,6-diaminopimeloyl-D-alanyl-D-alanine => Undecaprenyl-diphospho-N-acetylmuramoyl-L-alanyl-D-glutamyl-meso-2,6-diaminopimeloyl-D-alanyl-D-alanine + UMP  (cytosol)
   Genes: WP_005415291.1 or C405_RS18990

18. UDP-N-acetylglucosamine-N-acetylmuramyl-(pentapeptide)pyrophosphoryl-undecaprenol N-acetylglucosamine transferase, EC 2.4.1.227
   UDP-N-acetyl-alpha-D-glucosamine(2-) + Undecaprenyl-diphospho-N-acetylmuramoyl-L-alanyl-D-glutamyl-meso-2,6-diaminopimeloyl-D-alanyl-D-alanine => proton + Undecaprenyl-diphospho-N-acetylmuramoyl-(N-acetylglucosamine)-L-ala-D-glu-meso-2,6-diaminopimeloyl-D-ala-D-ala + UDP  (cytosol)
   Genes: WP_005415293.1 or C405_RS18980

19. glutamine synthetase (uaagmda), EC 6.3.1.2
   ATP + Ammonium + Undecaprenyl-diphospho-N-acetylmuramoyl-(N-acetylglucosamine)-L-ala-D-glu-meso-2,6-diaminopimeloyl-D-ala-D-ala => ADP + proton + hydrogenphosphate + Undecaprenyl-diphospho-N-acetylmuramoyl-(N-acetylglucosamine)-L-alanyl-D-glutaminyl-meso-2,6-diaminopimeloyl-D-alanyl-D-alanine  (cytosol)
   Genes: C405_RS01180

20. Peptidoglycan subunit synthesis
   Peptidoglycan polymer (n-1 subunits) + proton + Undecaprenyl-diphospho-N-acetylmuramoyl-(N-acetylglucosamine)-L-ala-D-glu-meso-2,6-diaminopimeloyl-D-ala-D-ala => Peptidoglycan polymer (n subunits) + Carbon dioxide + Undecaprenyl diphosphate  (cytosol)
   Genes: C405_RS07075 or C405_RS06040

21. undecaprenyl-diphosphatase, EC 3.6.1.27
   Water + Undecaprenyl diphosphate => proton + hydrogenphosphate + Undecaprenyl phosphate  (cytosol)
   Genes: C405_RS01175 or WP_005420966.1

22. UDP-N-acetylglucosamine:undecaprenylphosphate N-acetylglucosamine -1-phosphate transferase, EC 2.7.8.33
   UDP-N-acetyl-alpha-D-glucosamine(2-) + Undecaprenyl phosphate => UMP + Undecaprenyl diphospho N-acetyl-glucosamine  (cytosol)
   Genes: WP_032954562.1

23. phospho-N-acetylmuramoyl-pentapeptide-transferase (gamma-glutamate), EC 2.7.8.13
   UDP-N-acetylmuramoyl-L-alanyl-gamma-D-glutamyl-L-lysyl-D-alanyl-D-alanine + Undecaprenyl phosphate => Undecaprenyl-diphospho-N-acetylmuramoyl-L-alanyl-gamma-D-glutamyl-L-lysyl-D-alanyl-D-alanine + UMP  (cytosol)
   Genes: C405_RS18990 or WP_005415291.1

24. UDP-N-acetylglucosamine-N-acetylmuramyl-(pentapeptide)pyrophosphoryl-undecaprenol N-acetylglucosamine transferase, EC 2.4.1.227
   Undecaprenyl-diphospho-N-acetylmuramoyl-L-alanyl-gamma-D-glutamyl-L-lysyl-D-alanyl-D-alanine + UDP-N-acetyl-alpha-D-glucosamine(2-) => proton + Undecaprenyl-diphospho-N-acetylmuramoyl-(N-acetylglucosamine)-L-alanyl-gamma-D-glutamyl-L-lysyl-D-alanyl-D-alanine + UDP  (cytosol)
   Genes: WP_005415293.1 or C405_RS18980

25. glutamine synthetase (uaaGgla), EC 6.3.1.2
   ATP + Ammonium + Undecaprenyl-diphospho-N-acetylmuramoyl-(N-acetylglucosamine)-L-alanyl-gamma-D-glutamyl-L-lysyl-D-alanyl-D-alanine => ADP + proton + hydrogenphosphate + Undecaprenyl-diphospho-N-acetylmuramoyl-(N-acetylglucosamine)-L-alanyl-D-isoglutaminyl-L-lysyl-D-alanyl-D-alanine  (cytosol)
   Genes: C405_RS01180

26. Undecaprenyl diphosphate synthase, EC 2.5.1.31
   Farnesyl diphosphate + 8 Isopentenyl diphosphate => 8 Diphosphate + Undecaprenyl diphosphate  (cytosol)
   Genes: C405_RS15835